Alanine, aspartate and glutamate metabolism in Bacteroidales bacterium CIM:MAG 858 (metagenomic species pangenome msp_0593)
Subsystem of Gut microbiome atlas model msp_0593, a genome-scale metabolic model of Bacteroidales bacterium CIM:MAG 858 (metagenomic species pangenome msp_0593). It holds 15 reactions.
The model file names no subsystems; reactions are grouped by the subsystem or pathway that their identifiers have in BiGG, VMH, KEGG or MetaCyc, so a group may be only a fragment of its pathway.

1. L-Glutamate:NADP+ oxidoreductase (deaminating) (rxn00184), EC 1.4.1.3, 1.4.1.4
   NADPH + NH3 + 2-Oxoglutarate + H+ → H2O + NADP + L-Glutamate  (cytosol)

2. L-Glutamate:ammonia ligase (ADP-forming) (rxn00187), EC 6.3.1.2
   ATP + NH3 + L-Glutamate → ADP + Phosphate + L-Glutamine + H+  (cytosol)

3. L-Glutamate:NADP+ oxidoreductase (transaminating) (rxn00085), EC 1.4.1.13
   NADPH + 2-Oxoglutarate + L-Glutamine + H+ → NADP + 2 L-Glutamate  (cytosol)

4. L-Glutamate 1-carboxy-lyase (rxn00194), EC 4.1.1.15, 4.1.1.19
   L-Glutamate + H+ → CO2 + GABA  (cytosol)

5. 4-Aminobutanoate:2-oxoglutarate aminotransferase (rxn01204), EC 2.6.1.19
   2-Oxoglutarate + GABA ⇌ L-Glutamate + 4-Oxobutanoate  (cytosol)

6. L-Aspartate:2-oxoglutarate aminotransferase (rxn00260), EC 2.6.1.1
   2-Oxoglutarate + L-Aspartate ⇌ L-Glutamate + Oxaloacetate  (cytosol)

7. L-Glutamine amidohydrolase (rxn00189), EC 3.5.1.2, 3.5.1.38, 6.3.5.5
   H2O + L-Glutamine → NH3 + L-Glutamate  (cytosol)

8. L-Glutamine:D-fructose-6-phosphate aminotransferase (hexose (rxn00555), EC 2.6.1.16
   L-Glutamine + D-fructose-6-phosphate → L-Glutamate + D-Glucosamine phosphate  (cytosol)

9. L-Alanine:NAD+ oxidoreductase (deaminating) (rxn00278), EC 1.4.1.1
   NADH + NH3 + Pyruvate + H+ → H2O + NAD + L-Alanine  (cytosol)

10. L-Aspartic acid:oxygen oxidoreductase (deaminating) (rxn00262), EC 1.4.3.2, 1.4.3.16
   H2O + O2 + L-Aspartate → NH3 + H2O2 + Oxaloacetate  (cytosol)

11. L-Aspartate:ammonia ligase (AMP-forming) (rxn00340), EC 6.3.1.1
   ATP + NH3 + L-Aspartate → PPi + AMP + L-Asparagine  (cytosol)

12. L-Asparagine amidohydrolase (rxn00342), EC 3.5.1.1, 3.5.1.38
   H2O + L-Asparagine → NH3 + L-Aspartate  (cytosol)

13. L-Aspartate ammonia-lyase (rxn00347), EC 3.5.1.38, 4.3.1.1
   L-Aspartate → NH3 + Fumarate  (cytosol)

14. L-Citrulline:L-aspartate ligase (AMP-forming) (rxn01434), EC 6.3.4.5
   ATP + L-Aspartate + Citrulline ⇌ PPi + AMP + L-Argininosuccinate  (cytosol)

15. N-(L-Argininosuccinate) arginie-lyase (rxn00802), EC 4.3.2.1
   L-Argininosuccinate → L-Arginine + Fumarate  (cytosol)